AGORA2 Acinetobacter calcoaceticus TG19585: Lysine metabolism
Organism: Acinetobacter calcoaceticus TG19585
18 reactions and 27 genes.

1. 3-aminobutyryl-CoA ammonia-lyase (3ABUTCOAL), EC 4.3.1.14
   L-3-Aminobutyryl-CoA + proton → crotonoyl-CoA(4-) + Ammonium  (cytosol)
   Genes: WP_017388735.1

2. Lysine biosynthesis AAA pathway 2/AcetylCoA to Lysine (ACCOALYS2)
   N2-Acetyl-L-aminoadipyl-delta-phosphate + Nicotinamide adenine dinucleotide phosphate - reduced → N2-Acetyl-L-aminoadipate semialdehyde + Nicotinamide adenine dinucleotide phosphate + hydrogenphosphate  (cytosol)
   Genes: WP_017388437.1 or B789_RS0106985

3. Acetyl-L,L-diaminopimelate aminotransferase (ACEDIPIT), EC 2.6.1.-
   2-Oxoglutarate + N6-Acetyl-LL-2,6-diaminoheptanedioate ⇌ N Acetyl L 2 amino 6 oxopimelate + L-glutamate  (cytosol)
   Genes: 1221293.3.25.peg

4. L,L-diaminopimelate aminotransferase (26DAPLLAT), EC 2.6.1.83
   LL-2,6-Diaminoheptanedioate + 2-Oxoglutarate ⇌ L-glutamate + Water + proton + 2,3,4,5-Tetrahydrodipicolinate  (cytosol)
   Genes: 1221293.3.2621.peg

5. succinyldiaminopimelate transaminase (SDPTA), EC 2.6.1.17
   2-Oxoglutarate + N-Succinyl-LL-2,6-diaminoheptanedioate ⇌ L-glutamate + N-Succinyl-2-L-amino-6-oxoheptanedioate  (cytosol)
   Genes: 1221293.3.2904_9.peg

6. 4-hydroxy-tetrahydrodipicolinate reductase (4HTHDR)
   4-hydroxy-tetrahydrodipicolinate + proton + Nicotinamide adenine dinucleotide - reduced ⇌ Water + Nicotinamide adenine dinucleotide + 2,3,4,5-Tetrahydrodipicolinate  (cytosol)
   Genes: 1221293.3.2091.peg

7. tetrahydrodipicolinate succinylase (THDPS), EC 2.3.1.117
   Water + Succinyl-CoA + 2,3,4,5-Tetrahydrodipicolinate → Coenzyme A + N-Succinyl-2-L-amino-6-oxoheptanedioate  (cytosol)
   Genes: 1221293.3.365.peg

8. N2-(D-1-carboxylethyl)-L-lysine:NADP+ oxidoreductase (L-lysine-forming) (CELYSOR)
   Water + Lysopine + Nicotinamide adenine dinucleotide phosphate ⇌ proton + L-lysine + Nicotinamide adenine dinucleotide phosphate - reduced + Pyruvate  (cytosol)
   Genes: WP_003652597.1 or WP_003655064.1 or B789_RS0106080 or B789_RS0112140

9. Lysine 2,3-aminomutase (EC 5.4.3.2) (LYSAM)
   L-lysine ⇌ (3S)-3,6-Diaminohexanoate  (cytosol)
   Genes: B789_RS0102545

10. L-lysine:oxygen 6-oxidoreductase (deaminating) (LYSOR)
   Water + L-lysine + O2 → L-allysine + Hydrogen peroxide + Ammonium  (cytosol)
   Genes: WP_017388671.1

11. Lysine racemase (LYSR)
   L-lysine ⇌ D-lysine  (cytosol)
   Genes: B789_RS0107620 or B789_RS0118020

12. 4-hydroxy-tetrahydrodipicolinate synthase (4HTHDS)
   L-Aspartate 4-semialdehyde + Pyruvate ⇌ 4-hydroxy-tetrahydrodipicolinate + Water + proton  (cytosol)
   Genes: 1221293.3.1766.peg or 1221293.3.211.peg or 1221293.3.2113.peg

13. N-acetyl-L,L-diaminopimelate deacetylase (DAPDA), EC 3.5.1.47
   Water + N6-Acetyl-LL-2,6-diaminoheptanedioate ⇌ LL-2,6-Diaminoheptanedioate + Acetate  (cytosol)
   Genes: 1221293.3.308_17.peg

14. diaminopimelate epimerase (DAPE), EC 5.1.1.7
   LL-2,6-Diaminoheptanedioate ⇌ meso-2,6-Diaminoheptanedioate  (cytosol)
   Genes: B789_RS0101685 or dapF

15. diaminopimelate decarboxylase (DAPDC), EC 4.1.1.20
   meso-2,6-Diaminoheptanedioate + proton → Carbon dioxide + L-lysine  (cytosol)
   Genes: 1221293.3.1717_22.peg or 1221293.3.2839_22.peg or 1221293.3.3479_21.peg

16. HMR 6975 (HMR_6975), EC 2.1.1.43
   S-Adenosyl-L-methionine + Peptidyl-L-lysine → Protein N6-Methyl-L-Lysine + S-Adenosyl-L-homocysteine  (cytosol)
   Genes: B789_RS0113710

17. S-Adenosyl-L-Methionine:Cytochrome-C-L-Lysine N6-Methyltransferase (HMR_6976), EC 2.1.1.43
   Protein N6-Methyl-L-Lysine + S-Adenosyl-L-methionine → Protein N6,N6-dimethyl-L-lysine + S-Adenosyl-L-homocysteine  (cytosol)
   Genes: B789_RS0113710

18. succinyl-diaminopimelate desuccinylase (SDPDS), EC 3.5.1.18
   Water + N-Succinyl-LL-2,6-diaminoheptanedioate → LL-2,6-Diaminoheptanedioate + Succinate  (cytosol)
   Genes: 1221293.3.3449.peg